glyoxylate cycle in Serinicoccus marinus
Subsystem of Serinicoccus-marinus (paromita98/RECONSTRUCTION-OF-GENOME-SCALE-METABOLIC-MODEL), a genome-scale metabolic model of Serinicoccus marinus. It holds 13 reactions and 6 genes.

1. (S)-malate:NAD+ oxidoreductase, EC 1.1.1.37
   NAD + L-Malate <-> H+ + NADH + Oxaloacetate  (cytosol)
   Genes: NZ_CP043808_1_2308099_2309085
   KEGG R00342; MetaNetX MNXR101439

2. acetyl-CoA:oxaloacetate C-acetyltransferase (thioester-hydrolysing), EC 2.3.3.3, 2.3.3.16, 2.3.3.1, 4.1.3.7
   H2O + Acetyl-CoA + Oxaloacetate -> H+ + CoA + Citrate  (cytosol)
   Genes: NZ_CP043808_1_69723_70835
   KEGG R00351; MetaNetX MNXR96920

3. citrate hydroxymutase, EC 4.2.1.3, 4.2.1.4
   Citrate <-> Isocitrate  (cytosol)
   Genes: NZ_CP043808_1_1453681_1456494
   KEGG R01324; MetaNetX MNXR95384

4. isocitrate glyoxylate-lyase (succinate-forming), EC 4.1.3.1
   Isocitrate <-> Glyoxalate + Succinate  (cytosol)
   Genes: NZ_CP043808_1_2112588_2113844
   KEGG R00479; MetaNetX MNXR100789

5. isocitrate glyoxylate-lyase (succinate-forming), EC 4.1.3.1
   D-threo-Isocitric acid <-> Glyoxalate + Succinate  (cytosol)
   Genes: NZ_CP043808_1_2112588_2113844

6. isocitrate glyoxylate-lyase (succinate-forming), EC 4.1.3.1
   D-erythro-Isocitric acid <-> Glyoxalate + Succinate  (cytosol)
   Genes: NZ_CP043808_1_2112588_2113844

7. acetyl-CoA:glyoxylate C-acetyltransferase (thioester-hydrolysing, carboxymethyl-forming), EC 2.3.3.9, 4.1.3.2
   H2O + Acetyl-CoA + Glyoxalate -> H+ + CoA + L-Malate  (cytosol)
   Genes: NZ_CP043808_1_2013446_2014960 or NZ_CP043808_1_2113942_2115504
   KEGG R00472; MetaNetX MNXR101347

8. isocitrate hydro-lyase (cis-aconitate-forming), EC 4.2.1.3, 4.2.1.4
   Isocitrate <-> H2O + cis-Aconitate  (cytosol)
   Genes: NZ_CP043808_1_1453681_1456494
   KEGG R01900; MetaNetX MNXR95387

9. citrate hydro-lyase (cis-aconitate-forming), EC 4.2.1.3, 4.2.1.4
   Citrate <-> H2O + cis-Aconitate  (cytosol)
   Genes: NZ_CP043808_1_1453681_1456494
   KEGG R01325; MetaNetX MNXR95386

10. isocitrate hydro-lyase (cis-aconitate-forming), EC 4.2.1.3, 4.2.1.4
   D-threo-Isocitric acid <-> H2O + cis-Aconitate  (cytosol)
   Genes: NZ_CP043808_1_1453681_1456494

11. isocitrate hydro-lyase (cis-aconitate-forming), EC 4.2.1.3, 4.2.1.4
   D-erythro-Isocitric acid <-> H2O + cis-Aconitate  (cytosol)
   Genes: NZ_CP043808_1_1453681_1456494

12. citrate hydroxymutase, EC 4.2.1.3, 4.2.1.4
   Citrate <-> D-threo-Isocitric acid  (cytosol)
   Genes: NZ_CP043808_1_1453681_1456494

13. citrate hydroxymutase, EC 4.2.1.3, 4.2.1.4
   Citrate <-> D-erythro-Isocitric acid  (cytosol)
   Genes: NZ_CP043808_1_1453681_1456494

Genes: NZ_CP043808_1_2308099_2309085, NZ_CP043808_1_69723_70835, NZ_CP043808_1_2013446_2014960, NZ_CP043808_1_2113942_2115504, NZ_CP043808_1_2112588_2113844, NZ_CP043808_1_1453681_1456494